AGORA2 Streptococcus pneumoniae GA43380: Nucleotide salvage pathway
Organism: Streptococcus pneumoniae GA43380
4 reactions and 4 genes.

reaction | equation | compartment | EC | gene rule | PMID
Adenine Phosphoribosyltransferase | Adenine + 5-Phospho-alpha-D-ribose 1-diphosphate -> AMP + Diphosphate | cytosol | 2.4.2.7, 2.4.2.8 | SPAR78_RS07420 | -
Guanine Phosphoribosyltransferase | Guanine + 5-Phospho-alpha-D-ribose 1-diphosphate -> GMP + Diphosphate | cytosol | 2.4.2.22, 2.4.2.7, 2.4.2.8 | SPAR78_RS13885 | -
Hypoxanthine Phosphoribosyltransferase (Hypoxanthine) | Hypoxanthine + 5-Phospho-alpha-D-ribose 1-diphosphate -> IMP + Diphosphate | cytosol | 2.4.2.8 | SPAR78_RS13885 | -
uracil phosphoribosyltransferase | 5-Phospho-alpha-D-ribose 1-diphosphate + uracil -> Diphosphate + UMP | cytosol | 2.4.2.9 | SPAR78_RS09455 and (SPAR78_RS09455 or SPAR78_RS06860) | -